# Fatty acid metabolism - Dehalococcoides mccartyi CG4
KEGG pathway dmy01212
Organism: Dehalococcoides mccartyi CG4 (Prokaryotes > Bacteria > Chloroflexota > Dehalococcoides)
Genes are placed on KEGG's reference pathway by orthology. The organism may not use every step.
Class: Pathway map

## Reactions
- Acetyl-[acyl-carrier protein] + Malonyl-[acyl-carrier protein] => Acetoacetyl-[acp]. Acetyl-[acyl-carrier protein] + Malonyl-[acyl-carrier protein] <=> Acetoacetyl-[acp] + CO2 + Acyl-carrier protein (R04355, EC 2.3.1.179). Catalysed by 3-oxoacyl-[acyl-carrier-protein] synthase II: X793_04545.
- Acetoacetyl-[acp] => (3R)-3-Hydroxybutanoyl-[acyl-carrier protein]. (3R)-3-Hydroxybutanoyl-[acyl-carrier protein] + NADP+ <=> Acetoacetyl-[acp] + NADPH + H+ (R04533, EC 1.1.1.100). Catalysed by 3-oxoacyl-[acyl-carrier protein] reductase: X793_05840.
- But-2-enoyl-[acyl-carrier protein] => Butyryl-[acp]. Butyryl-[acp] + NAD+ <=> But-2-enoyl-[acyl-carrier protein] + NADH + H+ (R04429, EC 1.3.1.9). Catalysed by enoyl-[acyl-carrier protein] reductase I: X793_05815.
- But-2-enoyl-[acyl-carrier protein] => Butyryl-[acp]. Butyryl-[acp] + NADP+ <=> But-2-enoyl-[acyl-carrier protein] + NADPH + H+ (R04430, EC 1.3.1.10). Catalysed by enoyl-[acyl-carrier protein] reductase I: X793_05815.
- Butyryl-[acp] + Malonyl-[acyl-carrier protein] => 3-Oxohexanoyl-[acp]. Butyryl-[acp] + Malonyl-[acyl-carrier protein] <=> 3-Oxohexanoyl-[acp] + CO2 + Acyl-carrier protein (R04952, EC 2.3.1.179). Catalysed by 3-oxoacyl-[acyl-carrier-protein] synthase II: X793_04545.
- 3-Oxohexanoyl-[acp] => (3R)-3-Hydroxyhexanoyl-[acyl-carrier protein]. (3R)-3-Hydroxyhexanoyl-[acyl-carrier protein] + NADP+ <=> 3-Oxohexanoyl-[acp] + NADPH + H+ (R04953, EC 1.1.1.100). Catalysed by 3-oxoacyl-[acyl-carrier protein] reductase: X793_05840.
- trans-Hex-2-enoyl-[acp] => Hexanoyl-[acp]. Hexanoyl-[acp] + NAD+ <=> trans-Hex-2-enoyl-[acp] + NADH + H+ (R04955, EC 1.3.1.9). Catalysed by enoyl-[acyl-carrier protein] reductase I: X793_05815.
- trans-Hex-2-enoyl-[acp] => Hexanoyl-[acp]. Hexanoyl-[acp] + NADP+ <=> trans-Hex-2-enoyl-[acp] + NADPH + H+ (R04956, EC 1.3.1.10). Catalysed by enoyl-[acyl-carrier protein] reductase I: X793_05815.
- Hexanoyl-[acp] + Malonyl-[acyl-carrier protein] => 3-Oxooctanoyl-[acp]. Hexanoyl-[acp] + Malonyl-[acyl-carrier protein] <=> 3-Oxooctanoyl-[acp] + CO2 + Acyl-carrier protein (R04957, EC 2.3.1.179). Catalysed by 3-oxoacyl-[acyl-carrier-protein] synthase II: X793_04545.
- 3-Oxooctanoyl-[acp] => (3R)-3-Hydroxyoctanoyl-[acyl-carrier protein]. (3R)-3-Hydroxyoctanoyl-[acyl-carrier protein] + NADP+ <=> 3-Oxooctanoyl-[acp] + NADPH + H+ (R04536, EC 1.1.1.100). Catalysed by 3-oxoacyl-[acyl-carrier protein] reductase: X793_05840.
- trans-Oct-2-enoyl-[acp] => Octanoyl-[acp]. Octanoyl-[acp] + NAD+ <=> trans-Oct-2-enoyl-[acp] + NADH + H+ (R04958, EC 1.3.1.9). Catalysed by enoyl-[acyl-carrier protein] reductase I: X793_05815.
- trans-Oct-2-enoyl-[acp] => Octanoyl-[acp]. Octanoyl-[acp] + NADP+ <=> trans-Oct-2-enoyl-[acp] + NADPH + H+ (R04959, EC 1.3.1.10). Catalysed by enoyl-[acyl-carrier protein] reductase I: X793_05815.
- Octanoyl-[acp] + Malonyl-[acyl-carrier protein] => 3-Oxodecanoyl-[acp]. Octanoyl-[acp] + Malonyl-[acyl-carrier protein] <=> 3-Oxodecanoyl-[acp] + CO2 + Acyl-carrier protein (R04960, EC 2.3.1.179). Catalysed by 3-oxoacyl-[acyl-carrier-protein] synthase II: X793_04545.
- 3-Oxodecanoyl-[acp] => (3R)-3-Hydroxydecanoyl-[acyl-carrier protein]. (3R)-3-Hydroxydecanoyl-[acyl-carrier protein] + NADP+ <=> 3-Oxodecanoyl-[acp] + NADPH (R04534, EC 1.1.1.100). Catalysed by 3-oxoacyl-[acyl-carrier protein] reductase: X793_05840.
- trans-Dec-2-enoyl-[acp] => Decanoyl-[acp]. Decanoyl-[acp] + NAD+ <=> trans-Dec-2-enoyl-[acp] + NADH + H+ (R04961, EC 1.3.1.9). Catalysed by enoyl-[acyl-carrier protein] reductase I: X793_05815.
- trans-Dec-2-enoyl-[acp] => Decanoyl-[acp]. Decanoyl-[acp] + NADP+ <=> trans-Dec-2-enoyl-[acp] + NADPH + H+ (R04962, EC 1.3.1.10). Catalysed by enoyl-[acyl-carrier protein] reductase I: X793_05815.
- Decanoyl-[acp] + Malonyl-[acyl-carrier protein] => 3-Oxododecanoyl-[acp]. Decanoyl-[acp] + Malonyl-[acyl-carrier protein] <=> 3-Oxododecanoyl-[acp] + CO2 + Acyl-carrier protein (R04963, EC 2.3.1.179). Catalysed by 3-oxoacyl-[acyl-carrier-protein] synthase II: X793_04545.
- 3-Oxododecanoyl-[acp] => (3R)-3-Hydroxydodecanoyl-[acyl-carrier protein]. (3R)-3-Hydroxydodecanoyl-[acyl-carrier protein] + NADP+ <=> 3-Oxododecanoyl-[acp] + NADPH + H+ (R04964, EC 1.1.1.100). Catalysed by 3-oxoacyl-[acyl-carrier protein] reductase: X793_05840.
- trans-Dodec-2-enoyl-[acp] => Dodecanoyl-[acyl-carrier protein]. Dodecanoyl-[acyl-carrier protein] + NAD+ <=> trans-Dodec-2-enoyl-[acp] + NADH + H+ (R04724, EC 1.3.1.9). Catalysed by enoyl-[acyl-carrier protein] reductase I: X793_05815.
- trans-Dodec-2-enoyl-[acp] => Dodecanoyl-[acyl-carrier protein]. Dodecanoyl-[acyl-carrier protein] + NADP+ <=> trans-Dodec-2-enoyl-[acp] + NADPH + H+ (R04725, EC 1.3.1.10). Catalysed by enoyl-[acyl-carrier protein] reductase I: X793_05815.
- Dodecanoyl-[acyl-carrier protein] + Malonyl-[acyl-carrier protein] => 3-Oxotetradecanoyl-[acp]. Dodecanoyl-[acyl-carrier protein] + Malonyl-[acyl-carrier protein] <=> 3-Oxotetradecanoyl-[acp] + CO2 + Acyl-carrier protein (R04726, EC 2.3.1.179). Catalysed by 3-oxoacyl-[acyl-carrier-protein] synthase II: X793_04545.
- 3-Oxotetradecanoyl-[acp] => (3R)-3-Hydroxytetradecanoyl-[acyl-carrier protein]. (3R)-3-Hydroxytetradecanoyl-[acyl-carrier protein] + NADP+ <=> 3-Oxotetradecanoyl-[acp] + NADPH + H+ (R04566, EC 1.1.1.100). Catalysed by 3-oxoacyl-[acyl-carrier protein] reductase: X793_05840.
- trans-Tetradec-2-enoyl-[acp] => Tetradecanoyl-[acp]. Tetradecanoyl-[acp] + NAD+ <=> trans-Tetradec-2-enoyl-[acp] + NADH + H+ (R04966, EC 1.3.1.9). Catalysed by enoyl-[acyl-carrier protein] reductase I: X793_05815.
- trans-Tetradec-2-enoyl-[acp] => Tetradecanoyl-[acp]. Tetradecanoyl-[acp] + NADP+ <=> trans-Tetradec-2-enoyl-[acp] + NADPH + H+ (R04967, EC 1.3.1.10). Catalysed by enoyl-[acyl-carrier protein] reductase I: X793_05815.
- Tetradecanoyl-[acp] + Malonyl-[acyl-carrier protein] => 3-Oxohexadecanoyl-[acp]. Tetradecanoyl-[acp] + Malonyl-[acyl-carrier protein] <=> 3-Oxohexadecanoyl-[acp] + CO2 + Acyl-carrier protein (R04968, EC 2.3.1.179). Catalysed by 3-oxoacyl-[acyl-carrier-protein] synthase II: X793_04545.
- 3-Oxohexadecanoyl-[acp] => (3R)-3-Hydroxypalmitoyl-[acyl-carrier protein]. (3R)-3-Hydroxypalmitoyl-[acyl-carrier protein] + NADP+ <=> 3-Oxohexadecanoyl-[acp] + NADPH + H+ (R04543, EC 1.1.1.100). Catalysed by 3-oxoacyl-[acyl-carrier protein] reductase: X793_05840.
- trans-Hexadec-2-enoyl-[acp] => Hexadecanoyl-[acp]. Hexadecanoyl-[acp] + NAD+ <=> trans-Hexadec-2-enoyl-[acp] + NADH + H+ (R04969, EC 1.3.1.9). Catalysed by enoyl-[acyl-carrier protein] reductase I: X793_05815.
- trans-Hexadec-2-enoyl-[acp] => Hexadecanoyl-[acp]. Hexadecanoyl-[acp] + NADP+ <=> trans-Hexadec-2-enoyl-[acp] + NADPH + H+ (R04970, EC 1.3.1.10). Catalysed by enoyl-[acyl-carrier protein] reductase I: X793_05815.
- Malonyl-CoA => Malonyl-[acyl-carrier protein]. Malonyl-CoA + Acyl-carrier protein <=> CoA + Malonyl-[acyl-carrier protein] (R01626, EC 2.3.1.39). Catalysed by [acyl-carrier-protein] S-malonyltransferase: X793_05835.
- Hexadecanoic acid => Palmitoyl-CoA. ATP + Hexadecanoic acid + CoA <=> AMP + Palmitoyl-CoA + Diphosphate (R01280, EC 6.2.1.3). Catalysed by long-chain-fatty-acid---CoA ligase: X793_04455, X793_04885.
- Hexadecanoyl-[acp] => 3-Oxostearoyl-[acp]. Hexadecanoyl-[acp] + Malonyl-[acyl-carrier protein] <=> 3-Oxostearoyl-[acp] + Acyl-carrier protein + CO2 (R07762, EC 2.3.1.179). Catalysed by 3-oxoacyl-[acyl-carrier-protein] synthase II: X793_04545.
- 3-Oxostearoyl-[acp] => (3R)-3-Hydroxyoctadecanoyl-[acyl-carrier protein]. 3-Oxostearoyl-[acp] + NADPH + H+ <=> (3R)-3-Hydroxyoctadecanoyl-[acyl-carrier protein] + NADP+ (R07763, EC 1.1.1.100). Catalysed by 3-oxoacyl-[acyl-carrier protein] reductase: X793_05840.
- (2E)-Octadecenoyl-[acp] => Octadecanoyl-[acyl-carrier protein]. (2E)-Octadecenoyl-[acp] + NADH + H+ <=> Octadecanoyl-[acyl-carrier protein] + NAD+ (R07765, EC 1.3.1.9). Catalysed by enoyl-[acyl-carrier protein] reductase I: X793_05815.

## Modules complete in this genome
- beta-Oxidation, acyl-CoA synthesis (M00086)
